Microbial metabolism in diverse environments - Flavobacterium capsici
KEGG pathway fcj01120
Organism: Flavobacterium capsici (Prokaryotes > Bacteria > Bacteroidota > Flavobacterium)
Derived from the reference map by orthology, which does not show that the pathway is active here.
Only part of this genome's gene assignments is listed here.
Class: Pathway map

Pentose phosphate pathway, non-oxidative phase, fructose-6P => ribose-5P (module M00007, complete in this genome):
1) D-Fructose 6-phosphate + D-Glyceraldehyde 3-phosphate <=> D-Erythrose 4-phosphate + D-Xylulose 5-phosphate (R01067, EC 2.2.1.1). Catalysed by transketolase: RN605_01040, RN605_01045.
2) D-Erythrose 4-phosphate + D-Fructose 6-phosphate <=> Sedoheptulose 7-phosphate + D-Glyceraldehyde 3-phosphate. Sedoheptulose 7-phosphate + D-Glyceraldehyde 3-phosphate <=> D-Erythrose 4-phosphate + D-Fructose 6-phosphate (R08575, EC 2.2.1.2). Catalysed by transaldolase: fsa (RN605_06220).
3) Sedoheptulose 7-phosphate + D-Glyceraldehyde 3-phosphate <=> D-Ribose 5-phosphate + D-Xylulose 5-phosphate (R01641, EC 2.2.1.1). Catalysed by transketolase: RN605_01040, RN605_01045.
4) D-Xylulose 5-phosphate <=> D-Ribulose 5-phosphate. D-Ribulose 5-phosphate <=> D-Xylulose 5-phosphate (R01529, EC 5.1.3.1). Catalysed by ribulose-phosphate 3-epimerase: rpe (RN605_07655).
5) D-Ribulose 5-phosphate <=> D-Ribose 5-phosphate. D-Ribose 5-phosphate <=> D-Ribulose 5-phosphate (R01056, EC 5.3.1.6). Catalysed by ribose 5-phosphate isomerase B: rpiB (RN605_10135).

Galacturonate degradation, bacteria, galacturonate => pyruvate + glyceraldehyde-3P (module M00631, complete in this genome):
1) D-Galacturonate <=> D-Tagaturonate (R01983, EC 5.3.1.12). Catalysed by glucuronate isomerase: uxaC (RN605_00190).
2) D-Tagaturonate <=> D-Altronate. D-Altronate + NAD+ <=> D-Tagaturonate + NADH + H+ (R02555, EC 1.1.1.58). Catalysed by tagaturonate reductase: RN605_00220.
3) D-Altronate <=> 2-Dehydro-3-deoxy-D-gluconate. D-Altronate <=> 2-Dehydro-3-deoxy-D-gluconate + H2O (R01540, EC 4.2.1.7). Catalysed by altronate hydrolase: RN605_00225.
4) 2-Dehydro-3-deoxy-D-gluconate <=> 2-Dehydro-3-deoxy-6-phospho-D-gluconate. ATP + 2-Dehydro-3-deoxy-D-gluconate <=> ADP + 2-Dehydro-3-deoxy-6-phospho-D-gluconate (R01541, EC 2.7.1.45). Catalysed by 2-dehydro-3-deoxygluconokinase: RN605_00200, RN605_00205.
5) 2-Dehydro-3-deoxy-6-phospho-D-gluconate <=> Pyruvate + D-Glyceraldehyde 3-phosphate. 2-Dehydro-3-deoxy-6-phospho-D-gluconate <=> D-Glyceraldehyde 3-phosphate + Pyruvate (R05605, EC 4.1.2.14). Catalysed by 2-dehydro-3-deoxyphosphogluconate aldolase / (4S)-4-hydroxy-2-oxoglutarate aldolase: RN605_00215.

CAM (Crassulacean acid metabolism), dark (module M00168, complete in this genome):
1) Phosphoenolpyruvate + CO2 <=> Oxaloacetate. Orthophosphate + Oxaloacetate <=> H2O + Phosphoenolpyruvate + CO2 (R00345, EC 4.1.1.31). Catalysed by phosphoenolpyruvate carboxylase: RN605_03570.
2) Oxaloacetate <=> (S)-Malate. (S)-Malate + NAD+ <=> Oxaloacetate + NADH + H+ (R00342, EC 1.1.1.37). Catalysed by malate dehydrogenase: mdh (RN605_05355).

Reductive pentose phosphate cycle (Calvin cycle) (module M00165, partly present):
1) CO2 + D-Ribulose 1,5-bisphosphate <=> 3-Phospho-D-glycerate. Reaction R00024.
2) 3-Phospho-D-glycerate <=> 3-Phospho-D-glyceroyl phosphate. ATP + 3-Phospho-D-glycerate <=> ADP + 3-Phospho-D-glyceroyl phosphate (R01512, EC 2.7.2.3). Catalysed by phosphoglycerate kinase: RN605_10040.
3) 3-Phospho-D-glyceroyl phosphate <=> D-Glyceraldehyde 3-phosphate. D-Glyceraldehyde 3-phosphate + Orthophosphate + NAD+ <=> 3-Phospho-D-glyceroyl phosphate + NADH + H+ (R01061, EC 1.2.1.12). Catalysed by glyceraldehyde 3-phosphate dehydrogenase (phosphorylating): gap (RN605_00650), gap (RN605_04475), RN605_06920.
4) D-Glyceraldehyde 3-phosphate <=> Glycerone phosphate (R01015, EC 5.3.1.1). Catalysed by triosephosphate isomerase (TIM): tpiA (RN605_05570).
5) D-Glyceraldehyde 3-phosphate + Glycerone phosphate <=> D-Fructose 1,6-bisphosphate. D-Fructose 1,6-bisphosphate <=> Glycerone phosphate + D-Glyceraldehyde 3-phosphate (R01068, EC 4.1.2.13). Catalysed by fructose-bisphosphate aldolase, class II: fbaA (RN605_11935).
6) D-Fructose 1,6-bisphosphate <=> D-Fructose 6-phosphate. D-Fructose 1,6-bisphosphate + H2O <=> D-Fructose 6-phosphate + Orthophosphate (R00762, EC 3.1.3.11). Catalysed by fructose-1,6-bisphosphatase I: fbp (RN605_08960).
7) D-Fructose 6-phosphate + D-Glyceraldehyde 3-phosphate <=> D-Erythrose 4-phosphate + D-Xylulose 5-phosphate. Reaction R01067 (RN605_01040, RN605_01045), as in step 1 of module M00007.
8) D-Erythrose 4-phosphate + Glycerone phosphate <=> Sedoheptulose 1,7-bisphosphate. Sedoheptulose 1,7-bisphosphate <=> Glycerone phosphate + D-Erythrose 4-phosphate (R01829, EC 4.1.2.13). Catalysed by fructose-bisphosphate aldolase, class II: fbaA.
9) From the product of step 7: D-Erythrose 4-phosphate + D-Fructose 6-phosphate <=> Sedoheptulose 7-phosphate + D-Glyceraldehyde 3-phosphate. Reaction R08575 (fsa), as in step 2 of module M00007.
10) From the product of step 8: Sedoheptulose 1,7-bisphosphate <=> Sedoheptulose 7-phosphate. Reaction R01845.
11) Sedoheptulose 7-phosphate + D-Glyceraldehyde 3-phosphate <=> D-Ribose 5-phosphate + D-Xylulose 5-phosphate. Reaction R01641 (RN605_01040, RN605_01045), as in step 3 of module M00007.
12) D-Ribose 5-phosphate <=> D-Ribulose 5-phosphate. Reaction R01056 (rpiB), as in step 5 of module M00007.
13) From the product of step 11: D-Xylulose 5-phosphate <=> D-Ribulose 5-phosphate. Reaction R01529 (rpe), as in step 4 of module M00007.
14) D-Ribulose 5-phosphate <=> D-Ribulose 1,5-bisphosphate. Reaction R01523.

Pentose phosphate pathway (Pentose phosphate cycle) (module M00004, partly present):
1) beta-D-Glucose 6-phosphate <=> D-Glucono-1,5-lactone 6-phosphate. Reaction R02736 or R10907.
2) D-Glucono-1,5-lactone 6-phosphate <=> 6-Phospho-D-gluconate. D-Glucono-1,5-lactone 6-phosphate + H2O <=> 6-Phospho-D-gluconate (R02035, EC 3.1.1.31). Catalysed by 6-phosphogluconolactonase: RN605_02030.
3) 6-Phospho-D-gluconate <=> D-Ribulose 5-phosphate. Reaction R01528 or R10221.
4) D-Ribulose 5-phosphate <=> D-Xylulose 5-phosphate. Reaction R01529 (rpe), as in step 4 of module M00007.
5) From the product of step 3: D-Ribulose 5-phosphate <=> D-Ribose 5-phosphate. Reaction R01056 (rpiB), as in step 5 of module M00007.
6) D-Ribose 5-phosphate + D-Xylulose 5-phosphate <=> Sedoheptulose 7-phosphate + D-Glyceraldehyde 3-phosphate. Reaction R01641 (RN605_01040, RN605_01045), as in step 3 of module M00007.
7) Sedoheptulose 7-phosphate + D-Glyceraldehyde 3-phosphate <=> D-Erythrose 4-phosphate + D-Fructose 6-phosphate. Reaction R08575 (fsa), as in step 2 of module M00007.
8) D-Erythrose 4-phosphate + D-Xylulose 5-phosphate <=> D-Fructose 6-phosphate + D-Glyceraldehyde 3-phosphate. Reaction R01067 (RN605_01040, RN605_01045), as in step 1 of module M00007.
9) D-Fructose 6-phosphate <=> alpha-D-Glucose 6-phosphate. alpha-D-Glucose 6-phosphate <=> D-Fructose 6-phosphate (R13199, EC 5.3.1.9). Catalysed by glucose-6-phosphate isomerase: pgi (RN605_09470).
10) alpha-D-Glucose 6-phosphate <=> beta-D-Glucose 6-phosphate (R02739, EC 5.3.1.9). Catalysed by glucose-6-phosphate isomerase: pgi.

Reductive citrate cycle (Arnon-Buchanan cycle) (module M00173, partly present):
1) Acetyl-CoA <=> Pyruvate. Reaction R01196 or R10866.
2) Pyruvate <=> Phosphoenolpyruvate. Reaction R00199 or R00206.
3) Phosphoenolpyruvate <=> Oxaloacetate. Reaction R00345 (RN605_03570), as in step 1 of module M00168.
4) Oxaloacetate <=> (S)-Malate. Reaction R00342 (mdh), as in step 2 of module M00168.
5) (S)-Malate <=> Fumarate. (S)-Malate <=> Fumarate + H2O (R01082, EC 4.2.1.2). Catalysed by fumarate hydratase, class I: RN605_10570; fumarate hydratase, class II: fumC (RN605_03015).
6) Fumarate <=> Succinate. Quinone + Succinate <=> Hydroquinone + Fumarate (R02164, EC 1.3.5.1). Catalysed by succinate dehydrogenase flavoprotein subunit: RN605_09615; succinate dehydrogenase iron-sulfur subunit: RN605_09620.
7) Succinate <=> Succinyl-CoA. ATP + Succinate + CoA <=> ADP + Orthophosphate + Succinyl-CoA (R00405, EC 6.2.1.5). Catalysed by succinyl-CoA synthetase alpha subunit: sucD (RN605_02560); succinyl-CoA synthetase beta subunit: sucC (RN605_12990).
8) Succinyl-CoA <=> 2-Oxoglutarate. Reaction R01197.
9) 2-Oxoglutarate <=> Isocitrate. Isocitrate + NADP+ <=> 2-Oxoglutarate + CO2 + NADPH + H+ (R00267, EC 1.1.1.42). Catalysed by isocitrate dehydrogenase: RN605_00690.
10) Isocitrate <=> cis-Aconitate. Isocitrate <=> cis-Aconitate + H2O (R01900, EC 4.2.1.3). Catalysed by aconitate hydratase A / 2-methylisocitrate dehydratase: RN605_06930.
11) cis-Aconitate <=> Citrate. Citrate <=> cis-Aconitate + H2O (R01325, EC 4.2.1.3). Catalysed by aconitate hydratase A / 2-methylisocitrate dehydratase: RN605_06930.
12) Citrate <=> (3S)-Citryl-CoA. Reaction R01322.
13) (3S)-Citryl-CoA <=> Oxaloacetate + Acetyl-CoA. Reaction R00354.

Further reactions:
- Acetyl-CoA <=> Malonyl-CoA. ATP + Acetyl-CoA + HCO3- <=> ADP + Orthophosphate + Malonyl-CoA (R00742, EC 6.4.1.2). Catalysed by acetyl-CoA carboxylase, biotin carboxylase subunit: accC (RN605_09755); acetyl-CoA carboxylase carboxyl transferase subunit alpha: RN605_01070; acetyl-CoA carboxylase carboxyl transferase subunit beta: accD (RN605_11930); acetyl-CoA carboxylase biotin carboxyl carrier protein: accB (RN605_09750).
- (S)-Methylmalonyl-CoA <=> (R)-Methylmalonyl-CoA. (R)-Methylmalonyl-CoA <=> (S)-Methylmalonyl-CoA (R02765, EC 5.1.99.1). Catalysed by methylmalonyl-CoA/ethylmalonyl-CoA epimerase: mce (RN605_09710).
- (R)-Methylmalonyl-CoA <=> Succinyl-CoA (R00833, EC 5.4.99.2). Catalysed by methylmalonyl-CoA mutase: scpA (RN605_00415), RN605_00425.
- (S)-3-Hydroxybutanoyl-CoA <=> Acetoacetyl-CoA. (S)-3-Hydroxybutanoyl-CoA + NAD+ <=> Acetoacetyl-CoA + NADH + H+ (R01975, EC 1.1.1.35). Catalysed by 3-hydroxyacyl-CoA dehydrogenase: RN605_01630.
- Acetoacetyl-CoA <=> Acetyl-CoA. 2 Acetyl-CoA <=> CoA + Acetoacetyl-CoA (R00238, EC 2.3.1.16, 2.3.1.9). Catalysed by acetyl-CoA C-acetyltransferase: RN605_03470; acetyl-CoA acyltransferase: RN605_01625.
- (2S)-Ethylmalonyl-CoA <=> (2R)-Ethylmalonyl-CoA (R09979, EC 5.1.99.1). Catalysed by methylmalonyl-CoA/ethylmalonyl-CoA epimerase: mce.
- Oxaloacetate + Acetyl-CoA <=> Citrate. Citrate + CoA <=> Acetyl-CoA + H2O + Oxaloacetate (R00351, EC 2.3.3.1). Catalysed by citrate synthase: RN605_13000.
- Isocitrate <=> Oxalosuccinate. Isocitrate + NADP+ <=> Oxalosuccinate + NADPH + H+ (R01899, EC 1.1.1.42). Catalysed by isocitrate dehydrogenase: RN605_00690.
- Oxalosuccinate <=> 2-Oxoglutarate. Oxalosuccinate <=> 2-Oxoglutarate + CO2 (R00268, EC 1.1.1.42). Catalysed by isocitrate dehydrogenase: RN605_00690.
- 2-Oxoglutarate <=> L-Glutamate. L-Glutamate + NADP+ + H2O <=> 2-Oxoglutarate + Ammonia + NADPH + H+ (R00248, EC 1.4.1.3, 1.4.1.4). Catalysed by glutamate dehydrogenase (NAD(P)+): RN605_04000; glutamate dehydrogenase (NADP+): gdhA (RN605_09375).
- Glutaryl-CoA <=> Crotonoyl-CoA. Glutaryl-CoA + Electron-transferring flavoprotein <=> Crotonoyl-CoA + Reduced electron-transferring flavoprotein + CO2 (R02488, EC 1.3.8.6). Catalysed by glutaryl-CoA dehydrogenase: RN605_11495.
- Glycine <=> L-Serine. 5,10-Methylenetetrahydrofolate + Glycine + H2O <=> Tetrahydrofolate + L-Serine (R00945, EC 2.1.2.1). Catalysed by glycine hydroxymethyltransferase: glyA (RN605_02885).
- 2-Phospho-D-glycerate <=> Phosphoenolpyruvate. 2-Phospho-D-glycerate <=> Phosphoenolpyruvate + H2O (R00658, EC 4.2.1.11). Catalysed by enolase 1/2/3: eno (RN605_12855).
- Phenylacetyl-CoA <=> 2-(1,2-Epoxy-1,2-dihydrophenyl)acetyl-CoA. Phenylacetyl-CoA + Oxygen + NADPH + H+ <=> 2-(1,2-Epoxy-1,2-dihydrophenyl)acetyl-CoA + H2O + NADP+ (R09838, EC 1.14.13.149). Catalysed by ring-1,2-phenylacetyl-CoA epoxidase subunit PaaA: paaA (RN605_07245); ring-1,2-phenylacetyl-CoA epoxidase subunit PaaB: paaB (RN605_07240); ring-1,2-phenylacetyl-CoA epoxidase subunit PaaC: paaC (RN605_07235); ring-1,2-phenylacetyl-CoA epoxidase subunit PaaD: paaD (RN605_07230).
- 2-(1,2-Epoxy-1,2-dihydrophenyl)acetyl-CoA <=> 2-Oxepin-2(3H)-ylideneacetyl-CoA (R09837, EC 5.3.3.18). Catalysed by 2-(1,2-epoxy-1,2-dihydrophenyl)acetyl-CoA isomerase: RN605_07225.
- 2-Oxepin-2(3H)-ylideneacetyl-CoA <=> 3-Oxo-5,6-dehydrosuberyl-CoA semialdehyde. 2-Oxepin-2(3H)-ylideneacetyl-CoA + H2O <=> 3-Oxo-5,6-dehydrosuberyl-CoA semialdehyde (R09836, EC 3.3.2.12). Catalysed by oxepin-CoA hydrolase / 3-oxo-5,6-dehydrosuberyl-CoA semialdehyde dehydrogenase: paaZ (RN605_07205).
- 3-Oxo-5,6-dehydrosuberyl-CoA semialdehyde <=> 3-Oxo-5,6-dehydrosuberyl-CoA. 3-Oxo-5,6-dehydrosuberyl-CoA semialdehyde + NADP+ + H2O <=> 3-Oxo-5,6-dehydrosuberyl-CoA + NADPH + H+ (R09820, EC 1.2.1.91). Catalysed by oxepin-CoA hydrolase / 3-oxo-5,6-dehydrosuberyl-CoA semialdehyde dehydrogenase: paaZ.
- 3-Oxo-5,6-dehydrosuberyl-CoA <=> 5-Carboxy-2-pentenoyl-CoA. 3-Oxo-5,6-dehydrosuberyl-CoA + CoA <=> 5-Carboxy-2-pentenoyl-CoA + Acetyl-CoA (R09839, EC 2.3.1.223). Catalysed by 2-(1,2-epoxy-1,2-dihydrophenyl)acetyl-CoA isomerase: RN605_07225.
- (3S)-3-Hydroxyadipyl-CoA <=> 3-Oxoadipyl-CoA. (3S)-3-Hydroxyadipyl-CoA + NAD+ <=> 3-Oxoadipyl-CoA + NADH + H+ (R06941, EC 1.1.1.157). Catalysed by 3-hydroxybutyryl-CoA dehydrogenase: RN605_03050, RN605_07220.
- 3-Oxoadipyl-CoA <=> Succinyl-CoA. Succinyl-CoA + Acetyl-CoA <=> CoA + 3-Oxoadipyl-CoA (R00829, EC 2.3.1.16, 2.3.1.174). Catalysed by acetyl-CoA acyltransferase: RN605_01625; 3-oxoadipyl-CoA thiolase: pcaF (RN605_07210).
- Acetate <=> Acetyl-CoA. ATP + Acetate + CoA <=> AMP + Diphosphate + Acetyl-CoA (R00235, EC 6.2.1.1). Catalysed by acetyl-CoA synthetase: acs (RN605_05245).
- 10-Formyltetrahydrofolate <=> 5,10-Methenyltetrahydrofolate. 5,10-Methenyltetrahydrofolate + H2O <=> 10-Formyltetrahydrofolate + H+ (R01655, EC 3.5.4.9). Catalysed by methylenetetrahydrofolate dehydrogenase (NADP+) / methenyltetrahydrofolate cyclohydrolase: RN605_06510.
- 5,10-Methenyltetrahydrofolate <=> 5,10-Methylenetetrahydrofolate. 5,10-Methylenetetrahydrofolate + NADP+ <=> 5,10-Methenyltetrahydrofolate + NADPH (R01220, EC 1.5.1.5). Catalysed by methylenetetrahydrofolate dehydrogenase (NADP+) / methenyltetrahydrofolate cyclohydrolase: RN605_06510.
- 5,10-Methylenetetrahydrofolate <=> 5-Methyltetrahydrofolate. 5-Methyltetrahydrofolate + NAD+ <=> 5,10-Methylenetetrahydrofolate + NADH + H+ (R07168, EC 1.5.1.54). Catalysed by methylenetetrahydrofolate reductase (NADH): metF (RN605_12085).
- Maleic acid <=> Fumarate (R01087, EC 5.2.1.1). Catalysed by maleate isomerase: RN605_01200.
- (2R)-3-Sulfolactate <=> 3-Sulfopyruvate. (2R)-3-Sulfolactate + NAD+ <=> 3-Sulfopyruvate + NADH + H+ (R07136, EC 1.1.1.37). Catalysed by malate dehydrogenase: mdh.
- L-Aspartate <=> 4-Phospho-L-aspartate. ATP + L-Aspartate <=> ADP + 4-Phospho-L-aspartate (R00480, EC 2.7.2.4). Catalysed by aspartate kinase: RN605_08950; bifunctional aspartokinase / homoserine dehydrogenase 1: thrA (RN605_01320).
- 4-Phospho-L-aspartate <=> L-Aspartate 4-semialdehyde. L-Aspartate 4-semialdehyde + Orthophosphate + NADP+ <=> 4-Phospho-L-aspartate + NADPH + H+ (R02291, EC 1.2.1.11). Catalysed by aspartate-semialdehyde dehydrogenase: RN605_09075.
- D-Fructose 6-phosphate <=> D-Fructose 1,6-bisphosphate. ATP + D-Fructose 6-phosphate <=> ADP + D-Fructose 1,6-bisphosphate (R00756, EC 2.7.1.11). Catalysed by 6-phosphofructokinase 1: pfkA (RN605_00645).
- Oxaloacetate <=> Phosphoenolpyruvate. ATP + Oxaloacetate <=> ADP + Phosphoenolpyruvate + CO2 (R00341, EC 4.1.1.49). Catalysed by phosphoenolpyruvate carboxykinase (ATP): pckA (RN605_11370).
- (S)-Malate <=> Pyruvate + CO2. (S)-Malate + NADP+ <=> Pyruvate + CO2 + NADPH + H+ (R00216, EC 1.1.1.40). Catalysed by malate dehydrogenase (oxaloacetate-decarboxylating)(NADP+): RN605_08545.
- (Z)-But-2-ene-1,2,3-tricarboxylate <=> (2S,3R)-3-Hydroxybutane-1,2,3-tricarboxylate. (2S,3R)-3-Hydroxybutane-1,2,3-tricarboxylate <=> (Z)-But-2-ene-1,2,3-tricarboxylate + H2O (R04425, EC 4.2.1.99). Catalysed by aconitate hydratase A / 2-methylisocitrate dehydratase: RN605_06930.
- Nitric oxide <=> Nitrous oxide. 2 Nitric oxide + 2 Ferrocytochrome c + 2 H+ <=> Nitrous oxide + 2 Ferricytochrome c + H2O (R00294, EC 1.7.2.5). Catalysed by nitric oxide reductase subunit B: RN605_04180.
- Nitrous oxide <=> Nitrogen. Nitrogen + 2 Ferricytochrome c + H2O <=> Nitrous oxide + 2 Ferrocytochrome c + 2 H+ (R02804, EC 1.7.2.4). Catalysed by nitrous-oxide reductase: nosZ (RN605_04095).
- Acetaldehyde <=> Acetate. Acetaldehyde + NAD+ + H2O <=> Acetate + NADH + H+ (R00710, EC 1.2.1.3). Catalysed by aldehyde dehydrogenase (NAD+): RN605_04600, RN605_11775.
- Fumarate + Acetoacetate <=> 4-Fumarylacetoacetate. Acetoacetate + Fumarate <=> 4-Fumarylacetoacetate + H2O (R01364, EC 3.7.1.2). Catalysed by fumarylacetoacetase: fahA (RN605_02890).
- Pyruvate <=> Phosphoenolpyruvate. ATP + Pyruvate <=> ADP + Phosphoenolpyruvate (R00200, EC 2.7.1.40). Catalysed by pyruvate kinase: pyk (RN605_09500).
- Pyruvate <=> Acetyl-CoA. Pyruvate + CoA + NAD+ <=> Acetyl-CoA + CO2 + NADH + H+ (R00209, EC 1.2.1.104). Catalysed by pyruvate dehydrogenase E1 component subunit alpha: pdhA (RN605_12355); pyruvate dehydrogenase E1 component subunit beta: RN605_11995; dihydrolipoyl dehydrogenase: lpdA (RN605_03920), lpdA (RN605_06285); pyruvate dehydrogenase E2 component (dihydrolipoyllysine-residue acetyltransferase): RN605_12360.
- (S)-3-Hydroxybutanoyl-CoA <=> Acetoacetyl-CoA. (S)-3-Hydroxybutanoyl-CoA + NADP+ <=> Acetoacetyl-CoA + NADPH + H+ (R01976, EC 1.1.1.157). Catalysed by 3-hydroxybutyryl-CoA dehydrogenase: RN605_03050, RN605_07220.
- L-Glutamate <=> 2-Oxoglutarate. L-Glutamate + NAD+ + H2O <=> 2-Oxoglutarate + Ammonia + NADH + H+ (R00243, EC 1.4.1.3). Catalysed by glutamate dehydrogenase (NAD(P)+): RN605_04000.
- 2-Oxoglutarate <=> Succinyl-CoA. 2-Oxoglutarate + CoA + NAD+ <=> Succinyl-CoA + CO2 + NADH + H+ (R08549, EC 1.2.1.105). Catalysed by 2-oxoglutarate dehydrogenase E1 component: RN605_11210; dihydrolipoyl dehydrogenase: lpdA; 2-oxoglutarate dehydrogenase E2 component (dihydrolipoamide succinyltransferase): RN605_06365, RN605_07190, odhB (RN605_11215).
- L-Glutamate <=> L-Glutamyl-tRNA(Glu). tRNA(Glu) + L-Glutamate + ATP <=> L-Glutamyl-tRNA(Glu) + Diphosphate + AMP (R05578, EC 6.1.1.17). Catalysed by glutamyl-tRNA synthetase: gltX (RN605_10080).
- L-Glutamyl-tRNA(Glu) <=> (S)-4-Amino-5-oxopentanoate. L-Glutamyl-tRNA(Glu) + NADPH + H+ <=> (S)-4-Amino-5-oxopentanoate + tRNA(Glu) + NADP+ (R04109, EC 1.2.1.70). Catalysed by glutamyl-tRNA reductase: hemA (RN605_10510).
- (S)-4-Amino-5-oxopentanoate <=> 5-Aminolevulinate. 5-Aminolevulinate <=> (S)-4-Amino-5-oxopentanoate (R02272, EC 5.4.3.8). Catalysed by glutamate-1-semialdehyde 2,1-aminomutase: hemL (RN605_07140).
- 5-Aminolevulinate <=> Porphobilinogen. 2 5-Aminolevulinate <=> Porphobilinogen + 2 H2O (R00036, EC 4.2.1.24). Catalysed by porphobilinogen synthase: hemB (RN605_10540).
- Porphobilinogen <=> Hydroxymethylbilane. 4 Porphobilinogen + H2O <=> Hydroxymethylbilane + 4 Ammonia (R00084, EC 2.5.1.61). Catalysed by hydroxymethylbilane synthase: hemC (RN605_10515).
- Hydroxymethylbilane <=> Uroporphyrinogen III. Hydroxymethylbilane <=> Uroporphyrinogen III + H2O (R03165, EC 4.2.1.75). Catalysed by uroporphyrinogen-III synthase: RN605_10520, RN605_11375.
- 3-Phospho-D-glycerate <=> 3-Phosphonooxypyruvate. 3-Phospho-D-glycerate + NAD+ <=> 3-Phosphonooxypyruvate + NADH + H+ (R01513, EC 1.1.1.95). Catalysed by D-3-phosphoglycerate dehydrogenase / 2-oxoglutarate reductase: RN605_02095, RN605_10800.
- Glycerone phosphate <=> Methylglyoxal. Glycerone phosphate <=> Methylglyoxal + Orthophosphate (R01016, EC 4.2.3.3). Catalysed by methylglyoxal synthase: RN605_00660.
- D-Ribose 5-phosphate <=> 5-Phospho-alpha-D-ribose 1-diphosphate. ATP + D-Ribose 5-phosphate <=> AMP + 5-Phospho-alpha-D-ribose 1-diphosphate (R01049, EC 2.7.6.1). Catalysed by ribose-phosphate pyrophosphokinase: RN605_11005.
- L-Serine <=> O-Acetyl-L-serine. L-Serine + Acetyl-CoA <=> O-Acetyl-L-serine + CoA (R00586, EC 2.3.1.30). Catalysed by serine O-acetyltransferase: RN605_13145.
- L-Serine <=> 5,10-Methylenetetrahydromethanopterin. L-Serine + 5,6,7,8-Tetrahydromethanopterin <=> 5,10-Methylenetetrahydromethanopterin + Glycine + H2O (R09099, EC 2.1.2.1). Catalysed by glycine hydroxymethyltransferase: glyA.
- 2-Phospho-D-glycerate <=> 3-Phospho-D-glycerate (R01518, EC 5.4.2.12). Catalysed by 2,3-bisphosphoglycerate-independent phosphoglycerate mutase: gpmI (RN605_07865).
- alpha-D-Glucose 6-phosphate <=> beta-D-Fructose 6-phosphate (R02740, EC 5.3.1.9). Catalysed by glucose-6-phosphate isomerase: pgi.
- Homogentisate <=> 4-Maleylacetoacetate. Homogentisate + Oxygen <=> 4-Maleylacetoacetate (R02519, EC 1.13.11.5). Catalysed by homogentisate 1,2-dioxygenase: RN605_09435.
- 2,5-Dihydroxybenzoate <=> Maleylpyruvate. 2,5-Dihydroxybenzoate + Oxygen <=> Maleylpyruvate (R02656, EC 1.13.11.4). Catalysed by gentisate 1,2-dioxygenase: RN605_01210.
- 4-Hydroxybenzoate <=> 4-Hydroxybenzoyl-CoA. 4-Hydroxybenzoyl-CoA + H2O <=> 4-Hydroxybenzoate + CoA (R01301, EC 3.1.2.23). Catalysed by 4-hydroxybenzoyl-CoA thioesterase: RN605_01220, RN605_09920.
- L-Aspartate 4-semialdehyde <=> (2S,4S)-4-Hydroxy-2,3,4,5-tetrahydrodipicolinate. L-Aspartate 4-semialdehyde + Pyruvate <=> (2S,4S)-4-Hydroxy-2,3,4,5-tetrahydrodipicolinate + H2O (R10147, EC 4.3.3.7). Catalysed by 4-hydroxy-tetrahydrodipicolinate synthase: dapA (RN605_03150).
- 3-Hydroxypimeloyl-CoA <=> 3-Oxopimeloyl-CoA. 3-Hydroxypimeloyl-CoA + NAD+ <=> 3-Oxopimeloyl-CoA + NADH + H+ (R05305, EC 1.1.1.35). Catalysed by 3-hydroxyacyl-CoA dehydrogenase: RN605_01630.
- 3-Oxopimeloyl-CoA <=> Glutaryl-CoA. 3-Oxopimeloyl-CoA + CoA <=> Glutaryl-CoA + Acetyl-CoA (R05586, EC 2.3.1.16). Catalysed by acetyl-CoA acyltransferase: RN605_01625.
- Ammonia <=> L-Glutamine. ATP + L-Glutamate + Ammonia <=> ADP + Orthophosphate + L-Glutamine (R00253, EC 6.3.1.2). Catalysed by glutamine synthetase: RN605_01015.
- 3'-Phosphoadenylyl sulfate <=> Adenylyl sulfate. 3'-Phosphoadenylyl sulfate + H2O <=> Adenylyl sulfate + Orthophosphate (R00508, EC 3.1.3.7). Catalysed by bifunctional oligoribonuclease and PAP phosphatase NrnA: RN605_05085.
- Anthranilate <=> Anthraniloyl-CoA. ATP + Anthranilate + CoA <=> AMP + Diphosphate + Anthraniloyl-CoA (R00982, EC 6.2.1.32). Catalysed by 2-aminobenzoate-CoA ligase: RN605_01230.
- Anthraniloyl-CoA <=> 2-Amino-5-oxocyclohex-1-enecarbonyl-CoA. Anthraniloyl-CoA + Oxygen + 2 NADH + 2 H+ <=> 2-Amino-5-oxocyclohex-1-enecarbonyl-CoA + H2O + 2 NAD+ (R03998, EC 1.14.13.40). Catalysed by anthraniloyl-CoA monooxygenase: RN605_01235.
- Anthraniloyl-CoA <=> 2-Amino-5-oxocyclohex-1-enecarbonyl-CoA. Anthraniloyl-CoA + Oxygen + 2 NADPH + 2 H+ <=> 2-Amino-5-oxocyclohex-1-enecarbonyl-CoA + H2O + 2 NADP+ (R03999, EC 1.14.13.40). Catalysed by anthraniloyl-CoA monooxygenase: RN605_01235.
- Thiosulfate <=> Sulfite. Thiosulfate + Cyanide ion <=> Sulfite + Thiocyanate (R01931, EC 2.8.1.1). Catalysed by thiosulfate sulfurtransferase: RN605_07260.
- UDP-glucose <=> UDP-glucuronate. UDP-glucose + H2O + 2 NAD+ <=> UDP-glucuronate + 2 NADH + 2 H+ (R00286, EC 1.1.1.22). Catalysed by UDPglucose 6-dehydrogenase: RN605_13075.
- Ethanol <=> Acetaldehyde. Ethanol + NADP+ <=> Acetaldehyde + NADPH + H+ (R00746, EC 1.1.1.2). Catalysed by alcohol dehydrogenase (NADP+): RN605_00880.
- D-Fructose 1-phosphate <=> Glycerone phosphate. D-Fructose 1-phosphate <=> Glycerone phosphate + D-Glyceraldehyde (R02568, EC 4.1.2.13). Catalysed by fructose-bisphosphate aldolase, class II: fbaA.
- D-Glucose 1-phosphate <=> alpha-D-Glucose. D-Glucose 1-phosphate + H2O <=> alpha-D-Glucose + Orthophosphate (R00947, EC 3.1.3.10). Catalysed by glucose-1-phosphatase: RN605_06860.
- D-Glucose 1-phosphate <=> alpha-D-Glucose 6-phosphate (R00959, EC 5.4.2.2). Catalysed by phosphoglucomutase: RN605_06685.
- Butanoyl-CoA <=> Crotonoyl-CoA. Butanoyl-CoA + NAD+ <=> Crotonoyl-CoA + NADH + H+ (R01171, EC 1.3.1.44). Catalysed by enoyl-[acyl-carrier protein] reductase / trans-2-enoyl-CoA reductase (NAD+): RN605_03120.
- D-Glucuronate <=> D-Fructuronate (R01482, EC 5.3.1.12). Catalysed by glucuronate isomerase: uxaC.
- Pyridoxamine <=> Pyridoxal. Pyridoxamine + H2O + Oxygen <=> Pyridoxal + Ammonia + Hydrogen peroxide (R01710, EC 1.4.3.5). Catalysed by pyridoxamine 5'-phosphate oxidase: pdxH (RN605_02285).
- Pyridoxine <=> Pyridoxal. Pyridoxine + Oxygen <=> Pyridoxal + Hydrogen peroxide (R01711, EC 1.4.3.5). Catalysed by pyridoxamine 5'-phosphate oxidase: pdxH.
- L-Homoserine <=> O-Phospho-L-homoserine. ATP + L-Homoserine <=> ADP + O-Phospho-L-homoserine (R01771, EC 2.7.1.39). Catalysed by homoserine kinase: RN605_01315.
- O-Phospho-L-homoserine <=> L-Threonine. O-Phospho-L-homoserine + H2O <=> L-Threonine + Orthophosphate (R01466, EC 4.2.3.1). Catalysed by threonine synthase: thrC (RN605_01310).
- L-Threonine <=> Glycine. L-Threonine <=> Glycine + Acetaldehyde (R00751, EC 4.1.2.48). Catalysed by threonine aldolase: RN605_02935.
- L-Homoserine <=> L-Aspartate 4-semialdehyde. L-Homoserine + NAD+ <=> L-Aspartate 4-semialdehyde + NADH + H+ (R01773, EC 1.1.1.3). Catalysed by bifunctional aspartokinase / homoserine dehydrogenase 1: thrA.
- L-Homoserine <=> L-Aspartate 4-semialdehyde. L-Homoserine + NADP+ <=> L-Aspartate 4-semialdehyde + NADPH + H+ (R01775, EC 1.1.1.3). Catalysed by bifunctional aspartokinase / homoserine dehydrogenase 1: thrA.
- Pectate <=> 4-(4-Deoxy-alpha-D-gluc-4-enuronosyl)-D-galacturonate. Pectate <=> 4-(4-Deoxy-alpha-D-gluc-4-enuronosyl)-D-galacturonate + Pectate (R02361, EC 4.2.2.2). Catalysed by pectate lyase: RN605_00165.
- LL-2,6-Diaminoheptanedioate <=> meso-2,6-Diaminoheptanedioate (R02735, EC 5.1.1.7). Catalysed by diaminopimelate epimerase: dapF (RN605_06910).
- meso-2,6-Diaminoheptanedioate <=> L-Lysine. meso-2,6-Diaminoheptanedioate <=> L-Lysine + CO2 (R00451, EC 4.1.1.20). Catalysed by diaminopimelate decarboxylase: lysA (RN605_12985).
- D-Allose 6-phosphate <=> D-Allulose 6-phosphate (R09030, EC 5.3.1.6). Catalysed by ribose 5-phosphate isomerase B: rpiB.
- 3-Hydroxy-3-(4-methylpent-3-en-1-yl)glutaryl-CoA <=> 7-Methyl-3-oxo-6-octenoyl-CoA. 3-Hydroxy-3-(4-methylpent-3-en-1-yl)glutaryl-CoA <=> 7-Methyl-3-oxo-6-octenoyl-CoA + Acetate (R08090, EC 4.1.3.4). Catalysed by hydroxymethylglutaryl-CoA lyase: RN605_03235.
- 7-Methyl-3-oxo-6-octenoyl-CoA <=> 5-Methylhex-4-enoyl-CoA + Acetyl-CoA. 7-Methyl-3-oxo-6-octenoyl-CoA + CoA <=> 5-Methylhex-4-enoyl-CoA + Acetyl-CoA (R08091, EC 2.3.1.16). Catalysed by acetyl-CoA acyltransferase: RN605_01625.
- 5-Methyl-3-oxo-4-hexenoyl-CoA <=> 3-Methylcrotonyl-CoA. 5-Methyl-3-oxo-4-hexenoyl-CoA + CoA <=> 3-Methylcrotonyl-CoA + Acetyl-CoA (R08095, EC 2.3.1.16). Catalysed by acetyl-CoA acyltransferase: RN605_01625.
- O-Phospho-L-serine <=> 3-Phosphonooxypyruvate. O-Phospho-L-serine + 2-Oxoglutarate <=> 3-Phosphonooxypyruvate + L-Glutamate (R04173, EC 2.6.1.52). Catalysed by phosphoserine aminotransferase: serC (RN605_02100).
- 2,3,4,5-Tetrahydrodipicolinate <=> (2S,4S)-4-Hydroxy-2,3,4,5-tetrahydrodipicolinate. 2,3,4,5-Tetrahydrodipicolinate + NAD+ + H2O <=> (2S,4S)-4-Hydroxy-2,3,4,5-tetrahydrodipicolinate + NADH + H+ (R04198, EC 1.17.1.8). Catalysed by 4-hydroxy-tetrahydrodipicolinate reductase: dapB (RN605_05890).
- 2,3,4,5-Tetrahydrodipicolinate <=> (2S,4S)-4-Hydroxy-2,3,4,5-tetrahydrodipicolinate. 2,3,4,5-Tetrahydrodipicolinate + NADP+ + H2O <=> (2S,4S)-4-Hydroxy-2,3,4,5-tetrahydrodipicolinate + NADPH + H+ (R04199, EC 1.17.1.8). Catalysed by 4-hydroxy-tetrahydrodipicolinate reductase: dapB.
- 2,3,4,5-Tetrahydrodipicolinate <=> N-Succinyl-2-L-amino-6-oxoheptanedioate. Succinyl-CoA + 2,3,4,5-Tetrahydrodipicolinate + H2O <=> CoA + N-Succinyl-2-L-amino-6-oxoheptanedioate (R04365, EC 2.3.1.117). Catalysed by 2,3,4,5-tetrahydropyridine-2,6-dicarboxylate N-succinyltransferase: RN605_13795.
- N-Succinyl-LL-2,6-diaminoheptanedioate <=> N-Succinyl-2-L-amino-6-oxoheptanedioate. N-Succinyl-LL-2,6-diaminoheptanedioate + 2-Oxoglutarate <=> N-Succinyl-2-L-amino-6-oxoheptanedioate + L-Glutamate (R04475, EC 2.6.1.17). Catalysed by acetylornithine/N-succinyldiaminopimelate aminotransferase: RN605_05515.
- Chloroacetaldehyde <=> Chloroacetic acid. Chloroacetaldehyde + NAD+ + H2O <=> Chloroacetic acid + NADH + H+ (R05286, EC 1.2.1.3). Catalysed by aldehyde dehydrogenase (NAD+): RN605_04600, RN605_11775.
- trans-3-Chloroallyl aldehyde <=> trans-3-Chloroacrylic acid. trans-3-Chloroallyl aldehyde + H2O <=> trans-3-Chloroacrylic acid + 2 H+ (R05237, EC 1.2.1.3). Catalysed by aldehyde dehydrogenase (NAD+): RN605_04600, RN605_11775.
- cis-3-Chloroallyl aldehyde <=> cis-3-Chloroacrylic acid. cis-3-Chloroallyl aldehyde + H2O <=> cis-3-Chloroacrylic acid + 2 H+ (R05238, EC 1.2.1.3). Catalysed by aldehyde dehydrogenase (NAD+): RN605_04600, RN605_11775.
- Benzoylacetyl-CoA <=> Benzoyl-CoA. Benzoylacetyl-CoA + CoA <=> Benzoyl-CoA + Acetyl-CoA (R05506, EC 2.3.1.16). Catalysed by acetyl-CoA acyltransferase: RN605_01625.
- Phenylacetonitrile <=> Phenylacetic acid. Phenylacetonitrile + 2 H2O <=> Phenylacetic acid + Ammonia (R07855, EC 3.5.5.1). Catalysed by nitrilase: RN605_01215.
- Benzonitrile <=> Benzoate. Benzonitrile + 2 H2O <=> Benzoate + Ammonia (R05591, EC 3.5.5.1). Catalysed by nitrilase: RN605_01215.
- 3,24-Dioxocholest-4-en-26-oyl-CoA <=> 3-Oxochol-4-en-24-oyl-CoA. 3,24-Dioxocholest-4-en-26-oyl-CoA + CoA <=> 3-Oxochol-4-en-24-oyl-CoA + Propanoyl-CoA (R13467, EC 2.3.1.16). Catalysed by acetyl-CoA acyltransferase: RN605_01625.
- 3,22-Dioxochol-4-en-24-oyl-CoA <=> 3-Oxopregnene-20-carboxyl-CoA. 3,22-Dioxochol-4-en-24-oyl-CoA + CoA <=> 3-Oxopregnene-20-carboxyl-CoA + Acetyl-CoA (R13471, EC 2.3.1.16). Catalysed by acetyl-CoA acyltransferase: RN605_01625.
- 3-[(3aS,4S,5R,7aS)-5-Hydroxy-7a-methyl-1-oxooctahydro-1H-inden-4-yl]-3-oxopropanoyl-CoA <=> (3aS,4S,5R,7aS)-5-Hydroxy-7a-methyl-1-oxooctahydro-1H-indene-4-carboxyl-CoA + Acetyl-CoA. 3-[(3aS,4S,5R,7aS)-5-Hydroxy-7a-methyl-1-oxooctahydro-1H-inden-4-yl]-3-oxopropanoyl-CoA + CoA <=> (3aS,4S,5R,7aS)-5-Hydroxy-7a-methyl-1-oxooctahydro-1H-indene-4-carboxyl-CoA + Acetyl-CoA (R13479, EC 2.3.1.16). Catalysed by acetyl-CoA acyltransferase: RN605_01625.
- 9-Carboxy-6-methyl-3,7-dioxononanoyl-CoA <=> 7-Carboxy-4-methyl-5-oxoheptanoyl-CoA. 9-Carboxy-6-methyl-3,7-dioxononanoyl-CoA + CoA <=> 7-Carboxy-4-methyl-5-oxoheptanoyl-CoA + Acetyl-CoA (R13483, EC 2.3.1.16). Catalysed by acetyl-CoA acyltransferase: RN605_01625.

Other genes on the map:
- kduI (RN605_00180): (GenBank) 5-dehydro-4-deoxy-D-glucuronate isomerase [K01815; EC 5.3.1.17]
- RN605_00195: cupin domain-containing protein [K26933; EC 4.2.99.25]

Modules complete in this genome:
- Pentose phosphate pathway, non-oxidative phase, fructose-6P => ribose-5P (M00007)
- Galacturonate degradation, bacteria, galacturonate => pyruvate + glyceraldehyde-3P (M00631)
- CAM (Crassulacean acid metabolism), dark (M00168)
